Transport, extracellular in Staphylococcus epidermidis M0881 (part 2 of 2)
Subsystem of AGORA2 Staphylococcus epidermidis M0881, a genome-scale metabolic model of Staphylococcus epidermidis M0881, version 2.01. It holds 172 reactions and 149 genes.

86. Glycyl-L-methionine transport via ABC system
   ATP [cytosol] + Glycyl-L-methionine [extracellular space] + Water [cytosol] → ADP [cytosol] + Glycyl-L-methionine [cytosol] + proton [cytosol] + hydrogenphosphate [cytosol]
   Genes: B467_RS10045 or B467_RS10055 or B467_RS10050 or B467_RS01935 or B467_RS10040
   MetaNetX MNXR66730

87. Glycyl-L-phenylalanine transport via ABC system
   ATP [cytosol] + Glycylphenylalanine [extracellular space] + Water [cytosol] → ADP [cytosol] + Glycylphenylalanine [cytosol] + proton [cytosol] + hydrogenphosphate [cytosol]
   Genes: B467_RS10045 or B467_RS10055 or B467_RS10050 or B467_RS01935 or B467_RS10040
   MetaNetX MNXR29610

88. Glycyl-L-proline transport via ABC system
   ATP [cytosol] + Glycylproline [extracellular space] + Water [cytosol] → ADP [cytosol] + Glycylproline [cytosol] + proton [cytosol] + hydrogenphosphate [cytosol]
   Genes: B467_RS10045 or B467_RS10055 or B467_RS10050 or B467_RS01935 or B467_RS10040
   MetaNetX MNXR27780

89. Glycyl-L-tyrosine transport via ABC system
   ATP [cytosol] + Glycyl-L-tyrosine [extracellular space] + Water [cytosol] → ADP [cytosol] + Glycyl-L-tyrosine [cytosol] + proton [cytosol] + hydrogenphosphate [cytosol]
   Genes: B467_RS10045 or B467_RS10055 or B467_RS10050 or B467_RS01935 or B467_RS10040
   MetaNetX MNXR29611

90. Glycine Reversible Transport via Proton Symport
   Glycine [extracellular space] + proton [extracellular space] ⇌ Glycine [cytosol] + proton [cytosol]
   Genes: 1213731.3.1155_7.peg or 1213731.3.1761_7.peg or 1213731.3.1878_7.peg
   MetaNetX MNXR100368

91. H2O Transport via Diffusion
   Water [extracellular space] ⇌ Water [cytosol]
   MetaNetX MNXR98641

92. Heme transport via ABC system, EC 3.6.3.41
   ATP [cytosol] + Water [cytosol] + Protoheme [extracellular space] → ADP [cytosol] + proton [cytosol] + Protoheme [cytosol] + hydrogenphosphate [cytosol]
   Genes: B467_RS04615 and B467_RS04620 and B467_RS04625
   MetaNetX MNXR76153

93. Mercury (Hg+2) ABC transporter
   ATP [cytosol] + Water [cytosol] + Hg2+ [cytosol] → ADP [cytosol] + proton [cytosol] + Hg2+ [extracellular space] + hydrogenphosphate [cytosol]
   Genes: B467_RS02570 or B467_RS02575 or B467_RS01640
   MetaNetX MNXR2956

94. Transport of L-Histidine by Y+ Transporter
   L-histidine [cytosol] ⇌ L-histidine [extracellular space]
   Genes: 1213731.3.1658_16.peg

95. Hydroxymethylpyrimidine transport via ABC
   4-Amino-5-hydroxymethyl-2-methylpyrimidine [extracellular space] + ATP [cytosol] + Water [cytosol] → 4-Amino-5-hydroxymethyl-2-methylpyrimidine [cytosol] + ADP [cytosol] + proton [cytosol] + hydrogenphosphate [cytosol]
   Genes: 1213731.3.571_28.peg or 1213731.3.572_29.peg

96. L-isoleucine reversible transport via proton symport
   proton [extracellular space] + L-isoleucine [extracellular space] ⇌ proton [cytosol] + L-isoleucine [cytosol]
   Genes: B467_RS08040 or B467_RS01980 or B467_RS11235
   MetaNetX MNXR3095

97. Transport of L-Isoleucine  via Sodium Symport
   L-isoleucine [extracellular space] + Sodium [extracellular space] → L-isoleucine [cytosol] + Sodium [cytosol]
   Genes: 1213731.3.2086_27.peg or 1213731.3.884_27.peg
   MetaNetX MNXR100823

98. Indole-3-pyruvate decarboxylase, EC 4.1.1.43, 4.1.1.74
   proton + Indolepyruvate ⇌ Carbon dioxide + indol-3-ylacetaldehyde  (cytosol)
   Genes: B467_RS02500
   MetaNetX MNXR3106

99. Inosine Transport in via Proton Symport, Reversible
   proton [extracellular space] + Inosine [extracellular space] ⇌ proton [cytosol] + Inosine [cytosol]
   Genes: B467_RS12225
   MetaNetX MNXR100850

100. Lactose transport via PEP:Pyr PTS, EC 2.8.3.1
   Lactose [extracellular space] + Phosphoenolpyruvate [cytosol] → Lactose 6-phosphate [cytosol] + Pyruvate [cytosol]
   Genes: B467_RS04550 or B467_RS04545 or B467_RS04550
   MetaNetX MNXR3198

101. L-leucine reversible transport via proton symport
   proton [extracellular space] + L-leucine [extracellular space] ⇌ proton [cytosol] + L-leucine [cytosol]
   Genes: B467_RS11235 or B467_RS08040 or B467_RS01980
   MetaNetX MNXR3223

102. Transport of L-Leucine via Sodium Symport
   L-leucine [extracellular space] + Sodium [extracellular space] → L-leucine [cytosol] + Sodium [cytosol]
   Genes: 1213731.3.2086_27.peg or 1213731.3.884_27.peg
   MetaNetX MNXR101056

103. L-lysine transport out via proton antiport (cytoplasm to extracellular)
   proton [extracellular space] + L-lysine [cytosol] → proton [cytosol] + L-lysine [extracellular space]
   Genes: B467_RS09725 or B467_RS10025

104. L-Lactate Reversible Transport via Proton Symport
   proton [extracellular space] + L-lactate [extracellular space] ⇌ proton [cytosol] + L-lactate [cytosol]
   Genes: EQW00_RS02930 [WP_001831564.1] or B467_RS03790
   MetaNetX MNXR101277

105. na1[c]/malate symporter
   L-malate [extracellular space] + Sodium [extracellular space] ⇌ L-malate [cytosol] + Sodium [cytosol]
   Genes: B467_RS02145
   MetaNetX MNXR27594

106. L-malate reversible transport via proton symport
   proton [extracellular space] + L-malate [extracellular space] ⇌ proton [cytosol] + L-malate [cytosol]
   Genes: B467_RS02145
   MetaNetX MNXR3409

107. maltose transport via ABC system, EC 3.6.3.19
   ATP [cytosol] + Water [cytosol] + Maltose [extracellular space] → ADP [cytosol] + proton [cytosol] + Maltose [cytosol] + hydrogenphosphate [cytosol]
   Genes: B467_RS07960
   MetaNetX MNXR3403

108. maltose transport via PEP:Pyr PTS
   Maltose [extracellular space] + Phosphoenolpyruvate [cytosol] → Maltose 6-phosphate [cytosol] + Pyruvate [cytosol]
   Genes: unknown gene and B467_RS09510 and unknown genes
   MetaNetX MNXR3404

109. Mannose-6-phosphate transport via phosphate antiport
   D-Mannose 6-phosphate [extracellular space] + 2 hydrogenphosphate [cytosol] → D-Mannose 6-phosphate [cytosol] + 2 hydrogenphosphate [extracellular space]
   Genes: B467_RS01775
   MetaNetX MNXR3419

110. mannose transport via ABC transporter
   ATP [cytosol] + Water [cytosol] + D-Mannose [extracellular space] → ADP [cytosol] + proton [cytosol] + D-Mannose [cytosol] + hydrogenphosphate [cytosol]

111. D-mannose transport via PEP:Pyr PTS
   D-Mannose [extracellular space] + Phosphoenolpyruvate [cytosol] → D-Mannose 6-phosphate [cytosol] + Pyruvate [cytosol]
   Genes: unknown gene and B467_RS02420 and B467_RS02420 and B467_RS02420 and B467_RS09510
   MetaNetX MNXR3429

112. L-methionyl-L-alanine transport via ABC system
   ATP [cytosol] + Water [cytosol] + L-methionyl-L-alanine [extracellular space] → ADP [cytosol] + proton [cytosol] + L-methionyl-L-alanine [cytosol] + hydrogenphosphate [cytosol]
   Genes: B467_RS10045 or B467_RS10055 or B467_RS10050 or B467_RS01935 or B467_RS10040
   MetaNetX MNXR79907

113. D-methionine transport via ABC system
   ATP [cytosol] + Water [cytosol] + D-Methionine [extracellular space] → ADP [cytosol] + proton [cytosol] + D-Methionine [cytosol] + hydrogenphosphate [cytosol]
   Genes: (gmpC [WP_002456836.1] or WP_002456942.1 or B467_RS10405 or B467_RS00670) and unknown gene and (B467_RS10410 or B467_RS00675)
   MetaNetX MNXR3489

114. L-methionine S-oxide transport via ABC system
   ATP [cytosol] + Water [cytosol] + L-Methionine Sulfoxide [extracellular space] → ADP [cytosol] + proton [cytosol] + L-Methionine Sulfoxide [cytosol] + hydrogenphosphate [cytosol]
   Genes: (gmpC [WP_002456836.1] or B467_RS10405 or WP_002456942.1 or B467_RS00670) and (B467_RS10410 or B467_RS00675) and unknown gene
   MetaNetX MNXR3496

115. L-methionine R-oxide transport via ABC system
   ATP [cytosol] + Water [cytosol] + L-methionine-R-sulfoxide [extracellular space] → ADP [cytosol] + proton [cytosol] + L-methionine-R-sulfoxide [cytosol] + hydrogenphosphate [cytosol]
   Genes: (B467_RS10410 or B467_RS00675) and unknown gene and (gmpC [WP_002456836.1] or B467_RS00670 or WP_002456942.1 or B467_RS10405)
   MetaNetX MNXR27805

116. L-methionine transport via ABC system
   ATP [cytosol] + Water [cytosol] + L-methionine [extracellular space] → ADP [cytosol] + proton [cytosol] + L-methionine [cytosol] + hydrogenphosphate [cytosol]
   Genes: 1213731.3.382_23.peg or 1213731.3.383_24.peg or 1213731.3.384_25.peg
   MetaNetX MNXR3503

117. L-methionine reversible transport via proton symport
   proton [extracellular space] + L-methionine [extracellular space] ⇌ proton [cytosol] + L-methionine [cytosol]
   Genes: 1213731.3.1666.peg

118. Menaquinone Secretion/ Uptake (Menaquinone 8)
   Menaquinone 8 [cytosol] ⇌ Menaquinone 8 [extracellular space]

119. mannitol transport via PEP:Pyr PTS
   D-Mannitol [extracellular space] + Phosphoenolpyruvate [cytosol] → D-Mannitol 1-phosphate [cytosol] + Pyruvate [cytosol]
   Genes: unknown genes and B467_RS09510 and unknown gene
   MetaNetX MNXR38088

120. manganese transport via ABC system, EC 3.6.3.35
   ATP [cytosol] + Water [cytosol] + Mn2+ [extracellular space] → ADP [cytosol] + proton [cytosol] + Mn2+ [cytosol] + hydrogenphosphate [cytosol]
   Genes: B467_RS11310 and unknown gene and B467_RS11315 and B467_RS11305
   MetaNetX MNXR19986

121. manganese transport in via proton symport
   proton [extracellular space] + Mn2+ [extracellular space] → proton [cytosol] + Mn2+ [cytosol]
   Genes: B467_RS09405
   MetaNetX MNXR69476

122. Menaquinone 7 secretion
   Menaquinone 7 [cytosol] → Menaquinone 7 [extracellular space]

123. Nicotinic acid transport by proton symport reversible
   proton [cytosol] + Nicotinate [cytosol] ⇌ proton [extracellular space] + Nicotinate [extracellular space]

124. sodium transport out via proton antiport
   proton [extracellular space] + Sodium [cytosol] → proton [cytosol] + Sodium [extracellular space]
   Genes: B467_RS03245 or (B467_RS11320 or B467_RS09870) or ((B467_RS04115 or nhaC [WP_001832636.1] or WP_001829554.1) and (B467_RS11320 or B467_RS09870))

125. Transport of Ammonium ion, EC 3.2.1.18
   Ammonium [extracellular space] ⇌ Ammonium [cytosol]
   MetaNetX MNXR82602

126. nitrate transport in via nitrite antiport
   Nitrite [cytosol] + Nitrate [extracellular space] → Nitrite [extracellular space] + Nitrate [cytosol]
   Genes: 1213731.3.1728_15.peg

127. O2 transport in via diffusion
   O2 [extracellular space] → O2 [cytosol]

128. Oxalate secretion by diffusion
   oxalate(2-) [cytosol] → oxalate(2-) [extracellular space]

129. Lead (Pb+2) ABC transporter
   ATP [cytosol] + Water [cytosol] + Lead [cytosol] → ADP [cytosol] + proton [cytosol] + Lead [extracellular space] + hydrogenphosphate [cytosol]
   Genes: B467_RS02575 or B467_RS01640 or B467_RS02570
   MetaNetX MNXR94339

130. pimelate transport via diffusion, reversible
   Pimelate [extracellular space] ⇌ Pimelate [cytosol]

131. phosphate transport via ABC system, EC 3.6.3.27
   ATP [cytosol] + Water [cytosol] + hydrogenphosphate [extracellular space] → ADP [cytosol] + proton [cytosol] + 2 hydrogenphosphate [cytosol]
   Genes: B467_RS08135 and B467_RS08140 and B467_RS08145 and B467_RS08130
   MetaNetX MNXR4293

132. Transport of Orthophosphate, EC 3.2.1.18
   proton [extracellular space] + hydrogenphosphate [extracellular space] ⇌ proton [cytosol] + hydrogenphosphate [cytosol]
   Genes: B467_RS11190
   MetaNetX MNXR4295

133. Pantothenate sodium symporter
   Sodium [extracellular space] + (R)-Pantothenate [extracellular space] → Sodium [cytosol] + (R)-Pantothenate [cytosol]
   Genes: 1213731.3.1322_1.peg
   MetaNetX MNXR103054

134. Diphosphate export via proton symport
   proton [cytosol] + Diphosphate [cytosol] → proton [extracellular space] + Diphosphate [extracellular space]
   Genes: B467_RS11190
   MetaNetX MNXR29077

135. proline transporter
   Sodium [extracellular space] + L-proline [extracellular space] ⇌ Sodium [cytosol] + L-proline [cytosol]
   Genes: B467_RS05730
   MetaNetX MNXR4455

136. Putrescine-ABC transport, EC 3.6.3.31
   ATP [cytosol] + Water [cytosol] + Putrescine [extracellular space] → ADP [cytosol] + proton [cytosol] + hydrogenphosphate [cytosol] + Putrescine [cytosol]
   Genes: B467_RS09425 and B467_RS09420 and B467_RS09430 and unknown genes and B467_RS09435
   MetaNetX MNXR29076

137. Pyridoxal transport via ECF transporter
   ATP [cytosol] + Water [cytosol] + Pyridoxal [extracellular space] → ADP [cytosol] + proton [cytosol] + hydrogenphosphate [cytosol] + Pyridoxal [cytosol]

138. riboflavin transport in via proton symport reversible
   proton [extracellular space] + Riboflavin [extracellular space] ⇌ proton [cytosol] + Riboflavin [cytosol]
   Genes: B467_RS07675
   MetaNetX MNXR4624

139. salicin transport via PEP:Pyr PTS
   Phosphoenolpyruvate [cytosol] + Salicin [extracellular space] → Pyruvate [cytosol] + Salicin 6-phosphate [cytosol]
   Genes: B467_RS09510 and unknown genes
   MetaNetX MNXR55898

140. D sorbitol transport via PEPPyr PTS
   Phosphoenolpyruvate [cytosol] + D-glucitol [extracellular space] → Pyruvate [cytosol] + D-Sorbitol 6-phosphate [cytosol]
   Genes: B467_RS09510 and unknown genes
   MetaNetX MNXR4785

141. L-serine reversible transport via proton symport
   proton [extracellular space] + L-serine [extracellular space] ⇌ proton [cytosol] + L-serine [cytosol]
   Genes: B467_RS02950 or WP_001830761.1 or B467_RS03520 or B467_RS06730
   MetaNetX MNXR104352

142. Siroheme transport via ABC system
   ATP [cytosol] + Water [cytosol] + Siroheme [extracellular space] → ADP [cytosol] + proton [cytosol] + hydrogenphosphate [cytosol] + Siroheme [cytosol]

143. sulfate transport in via proton symport
   proton [extracellular space] + sulfate [extracellular space] ⇌ proton [cytosol] + sulfate [cytosol]
   Genes: WP_000229534.1 or B467_RS02530 or B467_RS09955 or WP_002455808.1
   MetaNetX MNXR4870

144. spermidine transport via ABC system, EC 3.6.3.31
   ATP [cytosol] + Water [cytosol] + Spermidine [extracellular space] → ADP [cytosol] + proton [cytosol] + hydrogenphosphate [cytosol] + Spermidine [cytosol]
   Genes: unknown genes and B467_RS09435 and B467_RS09420 and B467_RS09425 and B467_RS09430
   MetaNetX MNXR29075

145. succinate transport via proton symport
   proton [extracellular space] + Succinate [extracellular space] ⇌ proton [cytosol] + Succinate [cytosol]
   MetaNetX MNXR4949

146. sucrose transport via PEP:Pyr PTS, EC 2.7.1.69
   Phosphoenolpyruvate [cytosol] + Sucrose [extracellular space] → Pyruvate [cytosol] + Sucrose 6-phosphate [cytosol]
   Genes: unknown gene and B467_RS03730 and B467_RS03730 and B467_RS09510
   MetaNetX MNXR4963

147. Thymidine Transport in via Proton Symport Reversible
   proton [extracellular space] + Thymidine [extracellular space] ⇌ proton [cytosol] + Thymidine [cytosol]
   Genes: B467_RS12225
   MetaNetX MNXR5042

148. thiamine transport via ABC system
   ATP [cytosol] + Water [cytosol] + Thiamin [extracellular space] → ADP [cytosol] + proton [cytosol] + hydrogenphosphate [cytosol] + Thiamin [cytosol]
   Genes: 1213731.3.2054_23.peg
   MetaNetX MNXR5051

149. Thiamine Transport in via Proton Antiport
   proton [cytosol] + Thiamin [extracellular space] ⇌ proton [extracellular space] + Thiamin [cytosol]
   Genes: B467_RS02610
   MetaNetX MNXR104829

150. L-threonine reversible transport via proton symport
   proton [extracellular space] + L-threonine [extracellular space] ⇌ proton [cytosol] + L-threonine [cytosol]
   MetaNetX MNXR5067

151. trehalose transport via PEP:Pyr PTS, EC 2.7.1.69
   Phosphoenolpyruvate [cytosol] + Trehalose [extracellular space] → Pyruvate [cytosol] + alpha,alpha-Trehalose 6-phosphate [cytosol]
   Genes: unknown gene and B467_RS09510 and unknown genes
   MetaNetX MNXR5126

152. L-tyrosine reversible transport via proton symport
   proton [extracellular space] + L-tyrosine [extracellular space] ⇌ proton [cytosol] + L-tyrosine [cytosol]
   Genes: 1213731.3.1437.peg
   MetaNetX MNXR5180

153. uracil transport in via proton symport
   proton [extracellular space] + uracil [extracellular space] → proton [cytosol] + uracil [cytosol]
   Genes: B467_RS02610 or (B467_RS09045 or EQW00_RS08245 [WP_001830174.1])

154. Urea Transport via Facilitate Diffusion
   Urea [extracellular space] ⇌ Urea [cytosol]
   Genes: B467_RS04180
   MetaNetX MNXR105156

155. Uridine Transport in via Proton Symport Reversible
   proton [extracellular space] + Uridine [extracellular space] ⇌ proton [cytosol] + Uridine [cytosol]
   Genes: B467_RS12225
   MetaNetX MNXR5310

156. L-valine reversible transport via proton symport
   proton [extracellular space] + L-valine [extracellular space] ⇌ proton [cytosol] + L-valine [cytosol]
   Genes: B467_RS11235 or B467_RS01980 or B467_RS08040
   MetaNetX MNXR5323

157. L-Valine Transport in via Sodium Symport
   Sodium [extracellular space] + L-valine [extracellular space] → Sodium [cytosol] + L-valine [cytosol]
   Genes: 1213731.3.2086_27.peg or 1213731.3.884_27.peg
   MetaNetX MNXR105189

158. xanthine transport in via proton symport
   proton [extracellular space] + Xanthine [extracellular space] → proton [cytosol] + Xanthine [cytosol]
   Genes: 1213731.3.2340.peg

159. zinc transport via ABC system, EC 3.6.3.5
   ATP [cytosol] + Water [cytosol] + Zinc [extracellular space] → ADP [cytosol] + proton [cytosol] + hydrogenphosphate [cytosol] + Zinc [cytosol]
   Genes: B467_RS07365 and (B467_RS03230 or B467_RS01885) and B467_RS07360
   MetaNetX MNXR5385

160. Major Facilitator (Mfs) Tcdb:2.A.18.6.3
   L-glutamate [extracellular space] + Sodium [extracellular space] → L-glutamate [cytosol] + Sodium [cytosol]
   Genes: B467_RS03890

161. Y+Lat2 Utilized Transport
   L-arginine [extracellular space] + Ornithine [cytosol] ⇌ L-arginine [cytosol] + Ornithine [extracellular space]
   Genes: 1213731.3.1980.peg or 1213731.3.2076.peg or 1213731.3.2202.peg
   MetaNetX MNXR30738

162. Major Facilitator(MFS) TCDB:2.A.1.14.6
   Chloride [extracellular space] ⇌ Chloride [cytosol]
   MetaNetX MNXR1218

163. Copper transport via ABC system, EC 3.6.3.4
   ATP [cytosol] + Cu2+ [extracellular space] + Water [cytosol] → ADP [cytosol] + Cu2+ [cytosol] + proton [cytosol] + hydrogenphosphate [cytosol]
   Genes: B467_RS02995 or B467_RS02570 or WP_002456804.1 or B467_RS02575 or B467_RS01640
   MetaNetX MNXR19990

164. Copper export via ATPase, EC 3.6.3, 3.6.3.4
   ATP [cytosol] + Cu2+ [cytosol] + Water [cytosol] → ADP [cytosol] + Cu2+ [extracellular space] + proton [cytosol] + hydrogenphosphate [cytosol]
   Genes: B467_RS01640 or B467_RS02575 or B467_RS02570 or B467_RS02995 or WP_002456804.1
   MetaNetX MNXR19990

165. H+/K+ Gastric/Non-Gastric P-ATPase And ABC ATPase, EC 3.6.3.10, 3.6.3.12
   ATP [cytosol] + Water [cytosol] + potassium [extracellular space] → ADP [cytosol] + proton [extracellular space] + potassium [cytosol] + hydrogenphosphate [cytosol]
   Genes: B467_RS01420 or B467_RS01415 or B467_RS01425
   MetaNetX MNXR100657

166. potassium transport via uniport reversible (facilitated diffusion)
   potassium [extracellular space] ⇌ potassium [cytosol]
   MetaNetX MNXR3189

167. potassium proton antiporter irreversible
   proton [extracellular space] + potassium [cytosol] → proton [cytosol] + potassium [extracellular space]
   Genes: B467_RS09490

168. ammonium transport out via K+ antiport
   potassium [cytosol] + Ammonium [extracellular space] → potassium [extracellular space] + Ammonium [cytosol]
   Genes: B467_RS05475
   MetaNetX MNXR83450

169. magnesium transport via ABC system, EC 3.6.3.2
   ATP [cytosol] + Water [cytosol] + magnesium [extracellular space] → ADP [cytosol] + proton [cytosol] + magnesium [cytosol] + hydrogenphosphate [cytosol]
   MetaNetX MNXR3513

170. magnesium transport in/out via permease (no H+)
   magnesium [cytosol] ⇌ magnesium [extracellular space]
   Genes: WP_001829287.1 or (B467_RS03880 or B467_RS03735)
   MetaNetX MNXR3516

171. D-ribose transport out via ABC system
   ATP [cytosol] + Water [cytosol] + D-ribose [cytosol] → ADP [cytosol] + proton [cytosol] + hydrogenphosphate [cytosol] + D-ribose [extracellular space]
   Genes: unknown gene and B467_RS03150 and unknown genes
   MetaNetX MNXR69860

172. D-ribose transport via ABC system, EC 3.6.3.17
   ATP [cytosol] + Water [cytosol] + D-ribose [extracellular space] → ADP [cytosol] + proton [cytosol] + hydrogenphosphate [cytosol] + D-ribose [cytosol]
   Genes: unknown genes and B467_RS03150) or B467_RS03145
   MetaNetX MNXR69860